v1 (niazchebuet/mazie_CH): Biosynthesis of unsaturated fatty acids
Organism: an organism or community that the file does not name
3 reactions and 1 gene.
The model file names no subsystems; reactions are grouped by the subsystem or pathway that their identifiers have in BiGG, VMH, KEGG or MetaCyc, so a group may be only a fragment of its pathway.

1. stearoyl-CoA 9-desaturase, EC 1.14.19.1
   Octadecanoyl-[acyl-carrier protein] + NADH + Oxygen => Octadecenoyl-[acyl-carrier protein] + 2 H2O + NAD+  (cytoplasm)
   Genes: 206984

2. C160-CoA 9-desaturase, EC 1.14.19.1
   Hexadecanoyl-[acyl-carrier protein] + NADH + Oxygen => Palmitoyl-[acyl-carrier protein] + 2 H2O + NAD+  (cytoplasm)
   Genes: 206984

3. C160-CoA 9-desaturase, EC 1.14.19.1
   Tetradecanoyl-[acyl-carrier protein] + NADH + Oxygen => Tetradecenoyl-[acyl-carrier protein] + 2 H2O + NAD+  (cytoplasm)
   Genes: 206984